One subsystem of Lactobacillus pentosus strain FL0421 (Tjmoutinho/Lactobacillus), a genome-scale metabolic model of Lactiplantibacillus pentosus: 21 reactions and 19 genes.
The model file names no subsystems; reactions are grouped by the subsystem or pathway that their identifiers have in BiGG, VMH, KEGG or MetaCyc, so a group may be only a fragment of its pathway.

reaction | equation | compartment | EC | gene rule | PMID
Creatinine iminohydrolase | H2O + H+ + Creatinine <-> NH3 + N-Methylhydantoin | cytosol | 3.5.4.1, 3.5.4.21 | 1589_._8_._peg_._3209 | -
1-Pyrroline-4-hydroxy-2-carboxylate aminohydrolase (decyclizing) | NH3 + 2,5-Dioxopentanoate -> H2O + H+ + 1-Pyrroline-4-hydroxy-2-carboxylate | cytosol | 3.5.4.22 | 1589_._8_._peg_._3207 | -
gamma-glutamyl-gamma aminobutyric acid dehydrogenase | H2O + NADP + gamma-glutamyl-gamma-butyraldehyde -> NADPH + 2 H+ + gamma-Glutamyl-GABA | cytosol | 1.2.1.- | 1589_._8_._peg_._2672 | -
N2-Acetyl-L-ornithine:2-oxoglutarate aminotransferase | 2-Oxoglutarate + N-Acetylornithine <-> L-Glutamate + 2-Acetamido-5-oxopentanoate | cytosol | 2.6.1.11 | 1589_._8_._peg_._53 | -
ATP:L-glutamate 5-phosphotransferase | ATP + L-Glutamate <-> ADP + L-Glutamyl 5-phosphate | cytosol | 2.7.2.11 | 1589_._8_._peg_._557 | -
L-glutamate-5-semialdehyde:NADP+ 5-oxidoreductase (phosphorylating) | NADPH + H+ + L-Glutamyl 5-phosphate -> NADP + Phosphate + L-Glutamate5-semialdehyde | cytosol | 1.2.1.41 | 1589_._8_._peg_._556 | -
L-glutamate 5-semialdehyde dehydratase (spontaneous) | L-Glutamate5-semialdehyde -> H2O + H+ + 1-Pyrroline-5-carboxylate | cytosol | - | - | -
L-Proline:NADP+ 5-oxidoreductase | NADP + L-Proline <-> NADPH + 2 H+ + 1-Pyrroline-5-carboxylate | cytosol | 1.5.1.2 | 1589_._8_._peg_._2345 | -
L-Proline:NAD+ 5-oxidoreductase | NAD + L-Proline <-> NADH + 2 H+ + 1-Pyrroline-5-carboxylate | cytosol | 1.5.1.2 | 1589_._8_._peg_._2345 | -
Acetyl-CoA:L-glutamate N-acetyltransferase | Acetyl-CoA + L-Glutamate -> CoA + H+ + N-Acetyl-L-glutamate | cytosol | 2.3.1.1 | 1589_._8_._peg_._55 | -
N2-Acetyl-L-ornithine:L-glutamate N-acetyltransferase | L-Glutamate + N-Acetylornithine <-> Ornithine + N-Acetyl-L-glutamate | cytosol | 2.3.1.35 | 1589_._8_._peg_._55 | -
L-ornithine carboxy-lyase (putrescine-forming) | Ornithine + H+ -> CO2 + Putrescine | cytosol | 4.1.1.17 | 1589_._8_._peg_._1537 | -
L-Arginine:4-aminobutanoate amidinotransferase | L-Arginine + GABA <-> Ornithine + 4-Guanidinobutanoate | cytosol | 2.1.4.1 | 1589_._8_._peg_._643 or 1589_._8_._peg_._702 | -
Carbamoyl-phosphate:L-ornithine carbamoyltransferase | Ornithine + Carbamoylphosphate -> Phosphate + H+ + Citrulline | cytosol | 2.1.3.3 | 1589_._8_._peg_._52 | -
ATP:N-acetyl-L-glutamate 5-phosphotransferase | ATP + N-Acetyl-L-glutamate <-> ADP + n-acetylglutamyl-phosphate | cytosol | 2.7.2.8 | 1589_._8_._peg_._54 or 1589_._8_._peg_._54 | -
N-acetyl-L-glutamate-5-semialdehyde:NADP+ 5-oxidoreductase (phosphrylating) | NADPH + H+ + n-acetylglutamyl-phosphate -> NADP + Phosphate + 2-Acetamido-5-oxopentanoate | cytosol | 1.2.1.38 | 1589_._8_._peg_._56 | -
4-Guanidinobutanamide amidohydrolase | H2O + 4-Guanidinobutanamide -> NH3 + 4-Guanidinobutanoate | cytosol | 3.5.1.4 | 1589_._8_._peg_._136 | -
carbamoyl-phosphate:N2-acetyl-L-ornithine carbamoyltransferase | Carbamoylphosphate + N-Acetylornithine -> Phosphate + H+ + N-Acetyl-L-citrulline | cytosol | 2.1.3.9 | 1589_._8_._peg_._1855 or 1589_._8_._peg_._703 | -
4-aminobutanal:NAD+ 1-oxidoreductase | H2O + NAD + 4-Aminobutanal -> NADH + 2 H+ + GABA | cytosol | 1.2.1.-, 1.2.1.19, 1.2.1.3 | 1589_._8_._peg_._2672 | -
rxn05126 | H2O + NAD + gamma-glutamyl-gamma-butyraldehyde -> NADH + 2 H+ + gamma-Glutamyl-GABA | cytosol | 1.2.1.- | 1589_._8_._peg_._2672 | -
Urea-1-carboxylate amidohydrolase | H2O + 3 H+ + Allophanate -> 2 CO2 + 2 NH3 | cytosol | 3.5.1.54 | 1589_._8_._peg_._2458 and 1589_._8_._peg_._2459 | -

Subsystem: Arginine and proline metabolism